4-hydroxybenzoate biosynthesis I (eukaryotes) in an organism or community that the file does not name
Subsystem of Fischerella-sp-NIES-3754 (paromita98/RECONSTRUCTION-OF-GENOME-SCALE-METABOLIC-MODEL), a genome-scale metabolic model of an organism or community that the file does not name. It holds 14 reactions and 5 genes.

1. L-Tryptophan:2-oxoglutarate aminotransferase, EC 2.6.1.1, 2.6.1.57, 2.6.1.27
   2-Oxoglutarate + L-Tryptophan ⇌ L-Glutamate + Indolepyruvate  (cytosol)
   Genes: NZ_AP017305_1_3475754_3476911

2. 5-Hydroxy-L-tryptophan:2-oxoglutarate aminotransferase, EC 2.6.1.1, 2.6.1.57, 2.6.1.27
   2-Oxoglutarate + 5-Hydroxy-L-tryptophan ⇌ L-Glutamate + 5-Hydroxyindolepyruvate  (cytosol)
   Genes: NZ_AP017305_1_3475754_3476911

3. Indolelactate:NAD+ oxidoreductase, EC 1.1.1.110, 1.1.1.222
   NAD + Indolelactate ⇌ H+ + NADH + Indolepyruvate  (cytosol)
   Genes: NZ_AP017305_1_2850435_2851367

4. 4-hydroxybenzaldehyde:NAD+ oxidoreductase, EC 1.2.1.28
   H2O + NAD + p-Hydroxybenzaldehyde ⇌ 2 H+ + NADH + 4-Hydroxybenzoate  (cytosol)
   Genes: NZ_AP017305_1_109127_107763 or NZ_AP017305_1_5547762_5546326 or NZ_AP017305_1_5583304_5581871

5. Phenyllactate:NAD+ oxidoreductase, EC 1.1.1.110, 1.1.1.222
   NAD + PLCT ⇌ H+ + NADH + Phenylpyruvate  (cytosol)
   Genes: NZ_AP017305_1_2850435_2851367

6. Phenyllactate:NADP+ oxidoreductase, EC 1.1.1.110, 1.1.1.222
   NADP + PLCT ⇌ H+ + NADPH + Phenylpyruvate  (cytosol)
   Genes: NZ_AP017305_1_2850435_2851367

7. 4-hydroxyphenyllactate:NAD+ oxidoreductase, EC 1.1.1.110, 1.1.1.222
   NAD + HPL ⇌ H+ + NADH + p-hydroxyphenylpyruvate  (cytosol)
   Genes: NZ_AP017305_1_2850435_2851367

8. (R)-3-(4-hydroxyphenyl)lactate:NAD+ 2-oxidoreductase, EC 1.1.1.110, 1.1.1.222
   NAD + (R)-3-(4-Hydroxyphenyl)lactate ⇌ H+ + NADH + p-hydroxyphenylpyruvate  (cytosol)
   Genes: NZ_AP017305_1_2850435_2851367

9. 4-Hydroxyphenyllactate:NADP+ oxidoreductase, EC 1.1.1.110, 1.1.1.222
   NADP + HPL ⇌ H+ + NADPH + p-hydroxyphenylpyruvate  (cytosol)
   Genes: NZ_AP017305_1_2850435_2851367

10. (R)-3-(4-hydroxyphenyl)lactate:NADP+ 2-oxidoreductase, EC 1.1.1.110, 1.1.1.222
   NADP + (R)-3-(4-Hydroxyphenyl)lactate ⇌ H+ + NADPH + p-hydroxyphenylpyruvate  (cytosol)
   Genes: NZ_AP017305_1_2850435_2851367

11. 3-hydroxybenzaldehyde:NAD+ oxidoreductase, EC 1.2.1.28
   H2O + NAD + 3-Hydroxybenzaldehyde ⇌ 2 H+ + NADH + 3-Hydroxybenzoate  (cytosol)
   Genes: NZ_AP017305_1_109127_107763 or NZ_AP017305_1_5547762_5546326 or NZ_AP017305_1_5583304_5581871

12. (E)-cinnamoyl-CoA:(R)-phenyllactate CoA-transferase, EC 2.8.3.17
   H+ + PLCT + Cinnamoyl-CoA → (E)-Cinnamate + (R)-Phenyllactyl-CoA  (cytosol)

13. 3-(aryl)acryloyl-CoA:(R)-3-(aryl)lactate CoA-transferase, EC 2.8.3.17
   Indolelactate + (E)-3-(indol-3-yl)acryloyl-CoA ⇌ (R)-3-(indol-3-yl)lactoyl-CoA + (2E)-3-(1H-indol-3-yl)prop-2-enoate  (cytosol)

14. 3-(aryl)acryloyl-CoA:(R)-3-(aryl)lactate CoA-transferase, EC 2.8.3.17
   4-Coumaroyl-CoA + (R)-3-(4-Hydroxyphenyl)lactate ⇌ 4-Coumarate + (2R)-2-hydroxy-3-(4-hydroxyphenyl)propanoyl-CoA  (cytosol)